Fatty acid oxidation, peroxisome in Homo sapiens
Subsystem of Recon3_3 (opencobra/COBRA.papers), a genome-scale metabolic model of Homo sapiens. It holds 19 reactions and 6 genes.
The model file names no subsystems; reactions are grouped by the subsystem or pathway that their identifiers have in BiGG, VMH, KEGG or MetaCyc, so a group may be only a fragment of its pathway.

1. Beta Oxidation of Long Chain Fatty Acid, EC 4.2.1.74
   3 NAD+ + 3 CoA + 3 Oxygen + 3 H2O + Cis-15-Tetracosenoyl Coenzyme A → 3 H+ + 3 NADH + 3 Acetyl Coenzyme A + 3 Hydrogen Peroxide + Octadecenoyl Coenzyme A (N-C18:1 Coenzyme A)  (peroxisome)
   Genes: (HSD17B4 and ACAA1 and ACOX1) or (ACOX1 and ACAA1 and EHHADH) or (ACOX1 and HSD17B4 and ACAA1) or (ACAA1 and ACOX1 and EHHADH)
   Note: peroxisomal (very long chain FA) - in peroxisome, no fad, 1ste set of beta-ox is by acyl-coa oxidase (passes electrons directly to o2 -> h2o2) c24:1 -> c18:1 - 3 rounds beta-ox 4 step FAO lumped also includes EC 1.1.1.35, 1.1.1.211, 1.3.3.6, 4.2.1.17, 4.2.1.74 NJ

2. Beta Oxidation of Long Chain Fatty Acid, EC 4.2.1.74
   NAD+ + CoA + Oxygen + H2O + (9Z,12Z,15Z,18Z)-Tetracosatetraenoyl Coenzyme A → H+ + NADH + Acetyl Coenzyme A + Hydrogen Peroxide + Adrenoyl Coenzyme A  (peroxisome)
   Genes: (ACOX1 and HSD17B4 and ACAA1) or (ACOX1 and ACAA1 and EHHADH) or (ACAA1 and ACOX1 and EHHADH) or (HSD17B4 and ACAA1 and ACOX1)
   Note: _1 round beta ox - - in peroxisome, no fad, 1ste set of beta-ox is by acyl-coa oxidase (passes electrons directly to o2 -> h2o2) peroxisomal (very long chain FA) c24:4,n-6 -> c22:4, n-6 - final '6' in abbreviation indicates omega6 FA 4 step FAO lumped for 2 rounds  also includes EC 1.1.1.35, 1.1.1.211, 1.3.3.6, 4.2.1.17, 4.2.1.74 NJ

3. Beta Oxidation of Long Chain Fatty Acid, EC 4.2.1.74
   NAD+ + CoA + Oxygen + H2O + Adrenoyl Coenzyme A → H+ + NADH + Acetyl Coenzyme A + Hydrogen Peroxide + Arachidonoyl Coenzyme A  (peroxisome)
   Genes: (HSD17B4 and ACAA1 and ACOX1) or (ACOX1 and ACAA1 and EHHADH) or (ACAA1 and ACOX1 and EHHADH) or (ACOX1 and HSD17B4 and ACAA1)
   Note: _1 round beta ox - in peroxisome, no fad, 1ste set of beta-ox is by acyl-coa oxidase (passes electrons directly to o2 -> h2o2) peroxisomal (very long chain FA) c22:4,n-6 -> c20:4, n-6 - final '6' in abbreviation indicates omega6 FA 4 step FAO lumped for 2 rounds  also includes EC 1.1.1.35, 1.1.1.211, 1.3.3.6, 4.2.1.17, 4.2.1.74 NJ

4. Beta Oxidation of Long Chain Fatty Acid, EC 4.2.1.74
   NAD+ + CoA + Oxygen + H2O + (9Z,12Z,15Z,18Z,21Z)-Tetracosapentaenoyl Coenzyme A → H+ + NADH + Acetyl Coenzyme A + Hydrogen Peroxide + Docosa-7,10,13,16,19-All-Cis-Pentaenoyl Coenzyme A  (peroxisome)
   Genes: (HSD17B4 and ACAA1 and ACOX1) or (ACAA1 and ACOX1 and EHHADH) or (ACOX1 and ACAA1 and EHHADH) or (ACOX1 and HSD17B4 and ACAA1)
   Note: - in peroxisome, no fad, 1ste set of beta-ox is by acyl-coa oxidase (passes electrons directly to o2 -> h2o2) confusing name, sorry - accounting for omega3 vs omega6 FA peroxisomal (very long chain FA) c24:5,n-3 -> c22:5, n-3 4 step FAO lumped also includes EC 1.1.1.35, 1.1.1.211, 1.3.3.6, 4.2.1.17, 4.2.1.74 NJ

5. Beta Oxidation of Long Chain Fatty Acid, EC 4.2.1.74
   NAD+ + CoA + Oxygen + H2O + Tetracosa-6,9,12,15,18-All-Cis-Pentaenoyl Coenzyme A → H+ + NADH + Acetyl Coenzyme A + Hydrogen Peroxide + (4Z,7Z,10Z,13Z,16Z)-Docosapentaenoyl Coenzyme A  (peroxisome)
   Genes: (HSD17B4 and ACAA1 and ACOX1) or (ACOX1 and HSD17B4 and ACAA1) or (ACAA1 and ACOX1 and EHHADH) or (ACOX1 and ACAA1 and EHHADH)
   Note: peroxisomal (very long chain FA) - - in peroxisome, no fad, 1ste set of beta-ox is by acyl-coa oxidase (passes electrons directly to o2 -> h2o2) c24:5,n-6 -> c22:5, n-6 4 step FAO lumped also includes EC 1.1.1.35, 1.1.1.211, 1.3.3.6, 4.2.1.17, 4.2.1.74 NJ

6. Beta Oxidation of Long Chain Fatty Acid, EC 4.2.1.74
   2 NAD+ + 2 CoA + 2 H2O + (4Z,7Z,10Z,13Z,16Z)-Docosapentaenoyl Coenzyme A → 2 H+ + 2 NADH + 2 Acetyl Coenzyme A + Gamma-Linolenoyl Coenzyme A  (peroxisome)
   Genes: (HSD17B4 and ACAA1 and ACOX1) or (ACOX1 and ACAA1 and EHHADH) or (ACOX1 and HSD17B4 and ACAA1) or (ACAA1 and ACOX1 and EHHADH)
   Note: _2 rounds of beta-ox, plus a loss of 2 degrees of desatuartion, so no fad is oxidized - in peroxisome, no fad, 1ste set of beta-ox is by acyl-coa oxidase (passes electrons directly to o2 -> h2o2) peroxisomal (very long chain FA) c22:5,n-6 -> c18:3, n-6 - final '6' in abbreviation indicates omega6 FA 4 step FAO lumped for 2 rounds  also includes EC 1.1.1.35, 1.1.1.211, 1.3.3.6, 4.2.1.17, 4.2.1.74 NJ

7. Beta Oxidation of Long Chain Fatty Acid, EC 4.2.1.74
   5 NAD+ + 5 CoA + 2 Oxygen + 5 H2O + Gamma-Linolenoyl Coenzyme A → 5 H+ + 5 NADH + 5 Acetyl Coenzyme A + Octanoyl Coenzyme A (N-C8:0 Coenzyme A) + 2 Hydrogen Peroxide  (peroxisome)
   Genes: (HSD17B4 and ACAA1 and ACOX1) or (ACAA1 and ACOX1 and EHHADH) or (ACOX1 and HSD17B4 and ACAA1) or (ACOX1 and ACAA1 and EHHADH)
   Note: _5 rounds of beta ox, 3 degrees loss of saturation -> only 2 fad oxidized to fadh2 - in peroxisome, no fad, 1ste set of beta-ox is by acyl-coa oxidase (passes electrons directly to o2 -> h2o2) peroxisomal (very long chain FA) c18:3,n-6 -> c8:0, 4 step FAO lumped for 2 rounds  also includes EC 1.1.1.35, 1.1.1.211, 1.3.3.6, 4.2.1.17, 4.2.1.74 NJ

8. Beta Oxidation of Long Chain Fatty Acid, EC 4.2.1.74
   NAD+ + CoA + Oxygen + H2O + (4Z,7Z,10Z,13Z,16Z)-Docosapentaenoyl Coenzyme A → H+ + NADH + Acetyl Coenzyme A + Hydrogen Peroxide + Eicosa-5,8,11,14,17-All-Cis-Pentaenoyl Coenzyme A  (peroxisome)
   Genes: (ACOX1 and HSD17B4 and ACAA1) or (ACAA1 and ACOX1 and EHHADH) or (ACOX1 and ACAA1 and EHHADH) or (HSD17B4 and ACAA1 and ACOX1)
   Note: _1 round beta ox - in peroxisome, no fad, 1ste set of beta-ox is by acyl-coa oxidase (passes electrons directly to o2 -> h2o2) peroxisomal (very long chain FA) c22:5,n-3 -> c20:5, n-3 - final '3' in abbreviation indicates omega3 FA 4 step FAO lumped for 2 rounds  also includes EC 1.1.1.35, 1.1.1.211, 1.3.3.6, 4.2.1.17, 4.2.1.74 NJ

9. Beta Oxidation of Long Chain Fatty Acid, EC 4.2.1.74
   NAD+ + CoA + H2O + Eicosa-5,8,11,14,17-All-Cis-Pentaenoyl Coenzyme A → H+ + NADH + Acetyl Coenzyme A + Stearidonoyl Coenzyme A  (peroxisome)
   Genes: (ACAA1 and ACOX1 and EHHADH) or (ACOX1 and HSD17B4 and ACAA1) or (ACOX1 and ACAA1 and EHHADH) or (HSD17B4 and ACAA1 and ACOX1)
   Note: _1 round beta ox, 1 degree loss of sat -> no fad oxidation - in peroxisome, no fad, 1ste set of beta-ox is by acyl-coa oxidase (passes electrons directly to o2 -> h2o2) peroxisomal (very long chain FA) c20:5,n-3 -> c18:4, n-3 - final '3' in abbreviation indicates omega3 FA 4 step FAO lumped for 2 rounds  also includes EC 1.1.1.35, 1.1.1.211, 1.3.3.6, 4.2.1.17, 4.2.1.74 NJ

10. Beta Oxidation of Long Chain Fatty Acid, EC 4.2.1.74
   5 NAD+ + 5 CoA + Oxygen + 5 H2O + Stearidonoyl Coenzyme A → 5 H+ + 5 NADH + 5 Acetyl Coenzyme A + Octanoyl Coenzyme A (N-C8:0 Coenzyme A) + Hydrogen Peroxide  (peroxisome)
   Genes: (ACOX1 and HSD17B4 and ACAA1) or (ACAA1 and ACOX1 and EHHADH) or (ACOX1 and ACAA1 and EHHADH) or (HSD17B4 and ACAA1 and ACOX1)
   Note: _5 rounds of beta ox, 4 degrees loss of saturation -> only 1 fad oxidized to fadh2 - in peroxisome, no fad, 1ste set of beta-ox is by acyl-coa oxidase (passes electrons directly to o2 -> h2o2) peroxisomal (very long chain FA) c18:4,n-6 -> c8:0, 4 step FAO lumped for 2 rounds  also includes EC 1.1.1.35, 1.1.1.211, 1.3.3.6, 4.2.1.17, 4.2.1.74 NJ

11. Beta Oxidation of Long Chain Fatty Acid, EC 4.2.1.74
   NAD+ + CoA + Oxygen + H2O + Tetracosa-6,9,12,15,18,21-All-Cis-Hexaenoyl Coenzyme A → H+ + NADH + Acetyl Coenzyme A + Hydrogen Peroxide + Cervonyl Coenzyme A  (peroxisome)
   Genes: (HSD17B4 and ACAA1 and ACOX1) or (ACOX1 and HSD17B4 and ACAA1) or (ACAA1 and ACOX1 and EHHADH) or (ACOX1 and ACAA1 and EHHADH)
   Note: peroxisomal (very long chain FA) - - in peroxisome, no fad, 1ste set of beta-ox is by acyl-coa oxidase (passes electrons directly to o2 -> h2o2) c24:6 -> c22:6 4 step FAO lumped also includes EC 1.1.1.35, 1.1.1.211, 1.3.3.6, 4.2.1.17, 4.2.1.74 NJ

12. Beta Oxidation of Long Chain Fatty Acid, EC 4.2.1.74
   NAD+ + CoA + H2O + Cervonyl Coenzyme A → H+ + NADH + Acetyl Coenzyme A + Eicosa-5,8,11,14,17-All-Cis-Pentaenoyl Coenzyme A  (peroxisome)
   Genes: (HSD17B4 and ACAA1 and ACOX1) or (ACOX1 and HSD17B4 and ACAA1) or (ACAA1 and ACOX1 and EHHADH) or (ACOX1 and ACAA1 and EHHADH)
   Note: _1 round of beta-oxidation, loses degree of desat, so no fad - in peroxisome, no fad, 1ste set of beta-ox is by acyl-coa oxidase (passes electrons directly to o2 -> h2o2) peroxisomal (very long chain FA) c22:6,n-3 -> c20:5, n-3 4 step FAO lumped also includes EC 1.1.1.35, 1.1.1.211, 1.3.3.6, 4.2.1.17, 4.2.1.74 NJ

13. Beta Oxidation of Long Chain Fatty Acid, EC 4.2.1.74
   NAD+ + CoA + Oxygen + H2O + Hexacosanoyl Coenzyme A → H+ + NADH + Acetyl Coenzyme A + Tetracosanoyl Coenzyme A + Hydrogen Peroxide  (peroxisome)
   Genes: (HSD17B4 and ACAA1 and ACOX1) or (ACOX1 and ACAA1 and EHHADH) or (ACOX1 and HSD17B4 and ACAA1) or (ACAA1 and ACOX1 and EHHADH)
   Note: peroxisomal (very long chain FA) - in peroxisome, no fad, 1ste set of beta-ox is by acyl-coa oxidase (passes electrons directly to o2 -> h2o2) c26:0 -> c24:0 4 step FAO lumped also includes EC 1.1.1.35, 1.1.1.211, 1.3.3.6, 4.2.1.17, 4.2.1.74 -> into pmtcoa NJ

14. Beta Oxidation of Long Chain Fatty Acid, EC 4.2.1.74
   2 NAD+ + 2 CoA + Tetracosanoyl Coenzyme A + 2 Oxygen + 2 H2O → 2 H+ + 2 NADH + 2 Acetyl Coenzyme A + 2 Hydrogen Peroxide + Arachidoyl Coenzyme A  (peroxisome)
   Genes: (ACOX1 and HSD17B4 and ACAA1) or (ACAA1 and ACOX1 and EHHADH) or (ACOX1 and ACAA1 and EHHADH) or (HSD17B4 and ACAA1 and ACOX1)
   Note: peroxisomal (very long chain FA) - in peroxisome, no fad, 1ste set of beta-ox is by acyl-coa oxidase (passes electrons directly to o2 -> h2o2) c24:0 -> c20:0 4 step FAO lumped for 2 rounds  also includes EC 1.1.1.35, 1.1.1.211, 1.3.3.6, 4.2.1.17, 4.2.1.74 NJ

15. Beta Oxidation of Long Chain Fatty Acid, EC 4.2.1.74
   NAD+ + CoA + Oxygen + H2O + Arachidoyl Coenzyme A → H+ + NADH + Acetyl Coenzyme A + Hydrogen Peroxide + Stearoyl Coenzyme A (N-C18:0 Coenzyme A)  (peroxisome)
   Genes: (HSD17B4 and ACAA1 and ACOX1) or (ACOX1 and ACAA1 and EHHADH) or (ACOX1 and HSD17B4 and ACAA1) or (ACAA1 and ACOX1 and EHHADH)
   Note: peroxisomal (very long chain FA) - in peroxisome, no fad, 1ste set of beta-ox is by acyl-coa oxidase (passes electrons directly to o2 -> h2o2) c20:0 -> c18:0 4 step FAO lumped also includes EC 1.1.1.35, 1.1.1.211, 1.3.3.6, 4.2.1.17, 4.2.1.74 NJ

16. Beta Oxidation of Long Chain Fatty Acid, EC 2.3.1.16
   NAD+ + CoA + Oxygen + H2O + Stearoyl Coenzyme A (N-C18:0 Coenzyme A) → H+ + NADH + Acetyl Coenzyme A + Palmitoyl Coenzyme A (N-C16:0 Coenzyme A) + Hydrogen Peroxide  (peroxisome)
   Genes: (ACOX1 and HSD17B4 and ACAA1) or (ACOX1 and ACAA1 and EHHADH) or (ACAA1 and ACOX1 and EHHADH) or (HSD17B4 and ACAA1 and ACOX1)
   Note: - in peroxisome, no fad, 1ste set of beta-ox is by acyl-coa oxidase (passes electrons directly to o2 -> h2o2) NJ

17. Beta Oxidation of Long Chain Fatty Acid, EC 4.2.1.74
   4 NAD+ + 4 CoA + Palmitoyl Coenzyme A (N-C16:0 Coenzyme A) + 4 Oxygen + 4 H2O → 4 H+ + 4 NADH + 4 Acetyl Coenzyme A + Octanoyl Coenzyme A (N-C8:0 Coenzyme A) + 4 Hydrogen Peroxide  (peroxisome)
   Genes: (ACOX1 and HSD17B4 and ACAA1) or (ACOX1 and ACAA1 and EHHADH) or (ACAA1 and ACOX1 and EHHADH) or (HSD17B4 and ACAA1 and ACOX1)
   Note: _4 rounds of beta ox - in peroxisome, no fad, 1ste set of beta-ox is by acyl-coa oxidase (passes electrons directly to o2 -> h2o2) c16:0 -> c8:0, 4 step FAO lumped for 2 rounds  also includes EC 1.1.1.35, 1.1.1.211, 1.3.3.6, 4.2.1.17, 4.2.1.74 NJ

18. Peroxisomal Lumped Long Chain Fatty Acid Oxidation, EC 3.1.4.17
   3 NAD+ + 3 CoA + 2 Oxygen + 3 H2O + Pristanoyl Coenzyme A → 3 H+ + 3 NADH + Acetyl Coenzyme A + 2 Hydrogen Peroxide + 4,8 Dimethylnonanoyl Coenzyme A + 2 Propanoyl Coenzyme A  (peroxisome)
   Genes: HSD17B4 and ACOX3 and ACAA1 and EHHADH
   Evidence: PMID 11591435, 12814641, 15599942, 1679347, 7487879, 8188243
   Note: lumped peroxisomal alpha and beta oxidation pristanoyl-CoA -> 4,8 diemthylnonanoyl-CoA (result of compound not known) stoichiometry for O2 is questionable at present no fad in peroxisome - 1st step of beta ox is acyl-co oxidase (not reductase) NJ

19. Phytanoyl Coenzyme A Dioxygenase, Peroxisomal, EC 1.14.11.18
   Oxygen + 2-Oxoglutarate + Phytanoyl Coenzyme A → CO2 + 2-Hydroxyphytanoyl Coenzyme A + Succinate  (peroxisome)
   Genes: PHYH
   Evidence: PMID 8954107, 9326940

Genes: ACOX1, HSD17B4, ACAA1, EHHADH, ACOX3, PHYH